# Metabolic pathways - Halobacillus naozhouensis (part 4 of 8)
KEGG pathway hnz01100
Organism: Halobacillus naozhouensis (Prokaryotes > Bacteria > Bacilli > Halobacillus)
The steps and any description are KEGG's general ones. This genome's genes are matched to them by orthology.

[Reductive citrate cycle (Arnon-Buchanan cycle) (module M00173, partly present)]
(3) Phosphoenolpyruvate <=> Oxaloacetate. Orthophosphate + Oxaloacetate <=> H2O + Phosphoenolpyruvate + CO2 (R00345, EC 4.1.1.31). Catalysed by phosphoenolpyruvate carboxylase: ppc (P9989_03460).
Alternative to steps 2-3: Pyruvate <=> Oxaloacetate. ATP + Pyruvate + HCO3- <=> ADP + Orthophosphate + Oxaloacetate (R00344, EC 6.4.1.1). Catalysed by pyruvate carboxylase: pyc (P9989_09720).
(4) Oxaloacetate <=> (S)-Malate. Reaction R00342 (mdh), as in step 10 of module M00009.
(5) (S)-Malate <=> Fumarate. Reaction R01082 (P9989_10930, P9989_10935, fumC), as in step 9 of module M00009.
(6) Fumarate <=> Succinate. Reaction R02164 (sdhA, sdhB, P9989_13680), as in step 8 of module M00009.
(7) Succinate <=> Succinyl-CoA. Reaction R00405 (sucD, sucC), as in step 7 of module M00009.
(8) Succinyl-CoA <=> 2-Oxoglutarate. Reaction R01197. No gene is listed for this step.
(9) 2-Oxoglutarate <=> Isocitrate. Reaction R00267 (icd), as in step 3 of module M00009.
(10) Isocitrate <=> cis-Aconitate. Reaction R01900 (acnA, P9989_19915), as in step 2 of module M00009.
(11) cis-Aconitate <=> Citrate. Reaction R01325 (acnA, P9989_19915), as in step 2 of module M00009.
(12) Citrate <=> (3S)-Citryl-CoA. Reaction R01322. No gene is listed for this step.
(13) (3S)-Citryl-CoA <=> Oxaloacetate + Acetyl-CoA. Reaction R00354. No gene is listed for this step.

[Pentose phosphate pathway (Pentose phosphate cycle) (module M00004, partly present)]
(1) beta-D-Glucose 6-phosphate <=> D-Glucono-1,5-lactone 6-phosphate. Reaction R02736 or R10907. No gene is listed for this step.
(2) D-Glucono-1,5-lactone 6-phosphate <=> 6-Phospho-D-gluconate. Reaction R02035. No gene is listed for this step.
(3) 6-Phospho-D-gluconate <=> D-Ribulose 5-phosphate. 6-Phospho-D-gluconate + NADP+ <=> D-Ribulose 5-phosphate + CO2 + NADPH + H+ (R01528, EC 1.1.1.44). Catalysed by 6-phosphogluconate dehydrogenase: gnd (P9989_20655). Alternatively: 6-Phospho-D-gluconate + NAD+ <=> D-Ribulose 5-phosphate + CO2 + NADH + H+ (R10221, EC 1.1.1.343). Catalysed by 6-phosphogluconate dehydrogenase: gnd.
(4) D-Ribulose 5-phosphate <=> D-Xylulose 5-phosphate. Reaction R01529 (rpe), as in step 4 of module M00007.
(5) From the product of step 3: D-Ribulose 5-phosphate <=> D-Ribose 5-phosphate. Reaction R01056 (rpiA, rpiB), as in step 5 of module M00007.
(6) D-Ribose 5-phosphate + D-Xylulose 5-phosphate <=> Sedoheptulose 7-phosphate + D-Glyceraldehyde 3-phosphate. Reaction R01641 (P9989_06345, P9989_06350, tkt), as in step 3 of module M00007.
(7) Sedoheptulose 7-phosphate + D-Glyceraldehyde 3-phosphate <=> D-Erythrose 4-phosphate + D-Fructose 6-phosphate. Reaction R08575 (fsa), as in step 2 of module M00007.
(8) D-Erythrose 4-phosphate + D-Xylulose 5-phosphate <=> D-Fructose 6-phosphate + D-Glyceraldehyde 3-phosphate. Reaction R01067 (P9989_06345, P9989_06350, tkt), as in step 1 of module M00007.
(9) D-Fructose 6-phosphate <=> alpha-D-Glucose 6-phosphate. Reaction R13199 (P9989_14440), as in step 2 of module M00001.
(10) alpha-D-Glucose 6-phosphate <=> beta-D-Glucose 6-phosphate (R02739, EC 5.3.1.9). Catalysed by glucose-6-phosphate isomerase: P9989_14440.

[Lysine biosynthesis, succinyl-DAP pathway, aspartate => lysine (module M00016, partly present)]
(1) L-Aspartate <=> 4-Phospho-L-aspartate. Reaction R00480 (dapG, P9989_12400), as in step 1 of module M00525.
(2) 4-Phospho-L-aspartate <=> L-Aspartate 4-semialdehyde. Reaction R02291 (asd), as in step 2 of module M00525.
(3) L-Aspartate 4-semialdehyde <=> (2S,4S)-4-Hydroxy-2,3,4,5-tetrahydrodipicolinate. Reaction R10147 (hpaI, dapA), as in step 3 of module M00525.
(4) (2S,4S)-4-Hydroxy-2,3,4,5-tetrahydrodipicolinate <=> 2,3,4,5-Tetrahydrodipicolinate. Reaction R04198 (dapB), as in step 4 of module M00525. Alternatively: Reaction R04199 (dapB), as in step 4 of module M00525.
(5) 2,3,4,5-Tetrahydrodipicolinate <=> N-Succinyl-2-L-amino-6-oxoheptanedioate. Reaction R04365. No gene is listed for this step.
(6) N-Succinyl-2-L-amino-6-oxoheptanedioate <=> N-Succinyl-LL-2,6-diaminoheptanedioate. N-Succinyl-LL-2,6-diaminoheptanedioate + 2-Oxoglutarate <=> N-Succinyl-2-L-amino-6-oxoheptanedioate + L-Glutamate (R04475, EC 2.6.1.17). Catalysed by acetylornithine/N-succinyldiaminopimelate aminotransferase: P9989_20255.
(7) N-Succinyl-LL-2,6-diaminoheptanedioate <=> LL-2,6-Diaminoheptanedioate. N-Succinyl-LL-2,6-diaminoheptanedioate + H2O <=> Succinate + LL-2,6-Diaminoheptanedioate (R02734, EC 3.5.1.18). Catalysed by succinyl-diaminopimelate desuccinylase: P9989_04295, pepV (P9989_14250).
(8) LL-2,6-Diaminoheptanedioate <=> meso-2,6-Diaminoheptanedioate. Reaction R02735 (dapF), as in step 8 of module M00525.
(9) meso-2,6-Diaminoheptanedioate <=> L-Lysine. Reaction R00451 (lysA), as in step 9 of module M00525.

[Heme biosynthesis, plants and bacteria, glutamate => heme (module M00121, partly present)]
(1) L-Glutamate <=> L-Glutamyl-tRNA(Glu). tRNA(Glu) + L-Glutamate + ATP <=> L-Glutamyl-tRNA(Glu) + Diphosphate + AMP (R05578, EC 6.1.1.24). Catalysed by nondiscriminating glutamyl-tRNA synthetase: gltX (P9989_00745).
(2) L-Glutamyl-tRNA(Glu) <=> (S)-4-Amino-5-oxopentanoate. Reaction R04109 (hemA), as in step 1 of module M00926.
(3) (S)-4-Amino-5-oxopentanoate <=> 5-Aminolevulinate. Reaction R02272 (P9989_05940, P9989_07920, hemL), as in step 2 of module M00926.
(4) 5-Aminolevulinate <=> Porphobilinogen. Reaction R00036 (hemB), as in step 3 of module M00926.
(5) Porphobilinogen <=> Hydroxymethylbilane. Reaction R00084 (hemC), as in step 4 of module M00926.
(6) Hydroxymethylbilane <=> Uroporphyrinogen III. Reaction R03165 (P9989_13480, P9989_13600), as in step 5 of module M00926.
(7) Uroporphyrinogen III <=> Coproporphyrinogen III. Reaction R03197 (hemE), as in step 6 of module M00926.
(8) Coproporphyrinogen III <=> Protoporphyrinogen IX. Reaction R03220 or R06895. No gene is listed for this step.
(9) Protoporphyrinogen IX <=> Protoporphyrin. Protoporphyrinogen IX + 3 Oxygen <=> Protoporphyrin + 3 Hydrogen peroxide (R03222, EC 1.3.3.4). Catalysed by protoporphyrinogen/coproporphyrinogen III oxidase: hemY.
(10) Protoporphyrin <=> Heme. Protoporphyrin + Fe2+ <=> Heme + 2 H+ (R00310, EC 4.98.1.1). Catalysed by protoporphyrin/coproporphyrin ferrochelatase: hemH.

[Thiamine biosynthesis, prokaryotes, AIR (+ DXP/tyrosine) => TMP/TPP (module M00127, partly present)]
(1) Sulfur-carrier protein <=> Adenylyl-[sulfur-carrier protein]. Sulfur-carrier protein + ATP <=> Adenylyl-[sulfur-carrier protein] + Diphosphate (R07459, EC 2.7.7.73). Catalysed by sulfur carrier protein ThiS adenylyltransferase: P9989_01710.
(2) Adenylyl-[sulfur-carrier protein] <=> Thiocarboxy-[sulfur-carrier protein]. [Enzyme]-S-sulfanylcysteine + Adenylyl-[sulfur-carrier protein] + Reduced acceptor <=> AMP + Thiocarboxy-[sulfur-carrier protein] + [Enzyme]-cysteine + Acceptor (R07461, EC 2.8.1.4). Catalysed by tRNA uracil 4-sulfurtransferase: thiI (P9989_14050).
(3) New starting compound: L-Tyrosine <=> Iminoglycine. L-Tyrosine + S-Adenosyl-L-methionine + Reduced acceptor <=> Iminoglycine + 4-Cresol + 5'-Deoxyadenosine + L-Methionine + Acceptor (R10246, EC 4.1.99.19). Catalysed by 2-iminoacetate synthase: thiH (P9989_01475).
(4) 1-Deoxy-D-xylulose 5-phosphate + Iminoglycine + Thiocarboxy-[sulfur-carrier protein] <=> 2-[(2R,5Z)-2-Carboxy-4-methylthiazol-5(2H)-ylidene]ethyl phosphate. 1-Deoxy-D-xylulose 5-phosphate + Iminoglycine + Thiocarboxy-[sulfur-carrier protein] <=> 2-[(2R,5Z)-2-Carboxy-4-methylthiazol-5(2H)-ylidene]ethyl phosphate + Sulfur-carrier protein + 2 H2O (R10247, EC 2.8.1.10). Catalysed by thiazole synthase: P9989_01470.
(5) 2-[(2R,5Z)-2-Carboxy-4-methylthiazol-5(2H)-ylidene]ethyl phosphate <=> 2-(2-Carboxy-4-methylthiazol-5-yl)ethyl phosphate (R09977, EC 5.3.99.10). Catalysed by thiazole tautomerase (transcriptional regulator TenI): P9989_01480.
(6) New starting compound: Aminoimidazole ribotide <=> 4-Amino-2-methyl-5-(phosphooxymethyl)pyrimidine. Reaction R03472. No gene is listed for this step.
(7) 4-Amino-2-methyl-5-(phosphooxymethyl)pyrimidine <=> 4-Amino-5-hydroxymethyl-2-methylpyrimidine diphosphate. Reaction R04509 (thiD), as in step 3 of module M00899.
(8) 4-Amino-5-hydroxymethyl-2-methylpyrimidine diphosphate + 2-(2-Carboxy-4-methylthiazol-5-yl)ethyl phosphate <=> Thiamin monophosphate. 4-Amino-5-hydroxymethyl-2-methylpyrimidine diphosphate + 2-(2-Carboxy-4-methylthiazol-5-yl)ethyl phosphate <=> Thiamin monophosphate + Diphosphate + CO2 (R10712, EC 2.5.1.3). Catalysed by thiamine-phosphate pyrophosphorylase: thiE.
(9) Thiamin monophosphate <=> Thiamin diphosphate. ATP + Thiamin monophosphate <=> ADP + Thiamin diphosphate (R00617, EC 2.7.4.16). Catalysed by thiamine-monophosphate kinase: thiL (P9989_02435).

[Cobalamin biosynthesis, cobyrinate a,c-diamide => cobalamin (module M00122, partly present)]
(1) Cob(II)yrinate a,c diamide <=> Adenosyl cobyrinate a,c diamide. 2 ATP + 2 Cob(II)yrinate a,c diamide + [Reduced NADPH---hemoprotein reductase] <=> 2 Triphosphate + 2 Adenosyl cobyrinate a,c diamide + [Oxidized NADPH---hemoprotein reductase] (R12184, EC 2.5.1.17). Catalysed by cob(I)alamin adenosyltransferase: P9989_05970, P9989_20730.
(2) Adenosyl cobyrinate a,c diamide <=> Adenosyl cobyrinate hexaamide. Adenosyl cobyrinate a,c diamide + 4 L-Glutamine + 4 ATP + 4 H2O <=> Adenosyl cobyrinate hexaamide + 4 L-Glutamate + 4 Orthophosphate + 4 ADP (R05225, EC 6.3.5.10). Catalysed by adenosylcobyric acid synthase: P9989_20750.
(3) Adenosyl cobyrinate hexaamide <=> Adenosyl cobinamide. ATP + Adenosyl cobyrinate hexaamide + (R)-1-Aminopropan-2-ol <=> ADP + Orthophosphate + Adenosyl cobinamide (R07302, EC 6.3.1.10). Catalysed by adenosylcobinamide-phosphate synthase: cbiB (P9989_20765).
(4) Adenosyl cobinamide <=> Adenosyl cobinamide phosphate. Adenosyl cobinamide + ATP <=> Adenosyl cobinamide phosphate + ADP (R05221, EC 2.7.1.156). Catalysed by adenosylcobinamide kinase / adenosylcobinamide-phosphate guanylyltransferase: P9989_20755. Alternatively: Adenosyl cobinamide + GTP <=> Adenosyl cobinamide phosphate + GDP (R06558, EC 2.7.1.156). Catalysed by adenosylcobinamide kinase / adenosylcobinamide-phosphate guanylyltransferase: P9989_20755.
Alternative to steps 3-4: Adenosyl cobyrinate hexaamide <=> Adenosyl cobinamide phosphate. Adenosyl cobyrinate hexaamide + D-1-Aminopropan-2-ol O-phosphate + ATP <=> Adenosyl cobinamide phosphate + ADP + Orthophosphate (R06529, EC 6.3.1.10). Catalysed by adenosylcobinamide-phosphate synthase: cbiB.
(5) Adenosyl cobinamide phosphate <=> Adenosine-GDP-cobinamide. Adenosyl cobinamide phosphate + GTP <=> Adenosine-GDP-cobinamide + Diphosphate (R05222, EC 2.7.7.62). Catalysed by adenosylcobinamide kinase / adenosylcobinamide-phosphate guanylyltransferase: P9989_20755.
(6) New starting compound: Dimethylbenzimidazole <=> N1-(5-Phospho-alpha-D-ribosyl)-5,6-dimethylbenzimidazole. Reaction R04148. No gene is listed for this step.
(7) N1-(5-Phospho-alpha-D-ribosyl)-5,6-dimethylbenzimidazole <=> alpha-Ribazole. Reaction R04594. No gene is listed for this step.
(8) Adenosine-GDP-cobinamide + alpha-Ribazole <=> Cobamide coenzyme. Cobamide coenzyme + GMP <=> Adenosine-GDP-cobinamide + alpha-Ribazole (R05223, EC 2.7.8.26). Catalysed by adenosylcobinamide-GDP ribazoletransferase: P9989_20745.

[Pimeloyl-ACP biosynthesis, BioC-BioH pathway, malonyl-ACP => pimeloyl-ACP (module M00572, partly present)]
(1) Malonyl-[acyl-carrier protein] <=> Malonyl-[acp] methyl ester. Reaction R09543. No gene is listed for this step.
(2) Malonyl-[acp] methyl ester <=> 3-Ketoglutaryl-[acp] methyl ester. Malonyl-[acp] methyl ester + Malonyl-[acyl-carrier protein] <=> 3-Ketoglutaryl-[acp] methyl ester + CO2 + Acyl-carrier protein (R10115, EC 2.3.1.179). Catalysed by 3-oxoacyl-[acyl-carrier-protein] synthase II: fabF.
(3) 3-Ketoglutaryl-[acp] methyl ester <=> 3-Hydroxyglutaryl-[acp] methyl ester. 3-Ketoglutaryl-[acp] methyl ester + NADPH + H+ <=> 3-Hydroxyglutaryl-[acp] methyl ester + NADP+ (R10116, EC 1.1.1.100). Catalysed by 3-oxoacyl-[acyl-carrier protein] reductase: P9989_01465, P9989_04160, P9989_04305, P9989_04490, fabG, P9989_10730, P9989_14010, P9989_16235.
(4) 3-Hydroxyglutaryl-[acp] methyl ester <=> Enoylglutaryl-[acp] methyl ester. 3-Hydroxyglutaryl-[acp] methyl ester <=> Enoylglutaryl-[acp] methyl ester + H2O (R10117, EC 4.2.1.59). Catalysed by 3-hydroxyacyl-[acyl-carrier-protein] dehydratase: fabZ.
(5) Enoylglutaryl-[acp] methyl ester <=> Glutaryl-[acp] methyl ester. Enoylglutaryl-[acp] methyl ester + NADPH + H+ <=> Glutaryl-[acp] methyl ester + NADP+ (R10118, EC 1.3.1.10). Catalysed by enoyl-[acyl-carrier protein] reductase I: fabI.
(6) Glutaryl-[acp] methyl ester <=> 3-Ketopimeloyl-[acp] methyl ester. Glutaryl-[acp] methyl ester + Malonyl-[acyl-carrier protein] <=> 3-Ketopimeloyl-[acp] methyl ester + CO2 + Acyl-carrier protein (R10119, EC 2.3.1.179). Catalysed by 3-oxoacyl-[acyl-carrier-protein] synthase II: fabF.
(7) 3-Ketopimeloyl-[acp] methyl ester <=> 3-Hydroxypimeloyl-[acp] methyl ester. 3-Ketopimeloyl-[acp] methyl ester + NADPH + H+ <=> 3-Hydroxypimeloyl-[acp] methyl ester + NADP+ (R10120, EC 1.1.1.100). Catalysed by 3-oxoacyl-[acyl-carrier protein] reductase: P9989_01465, P9989_04160, P9989_04305, P9989_04490, fabG, P9989_10730, P9989_14010, P9989_16235.
(8) 3-Hydroxypimeloyl-[acp] methyl ester <=> Enoylpimeloyl-[acp] methyl ester. 3-Hydroxypimeloyl-[acp] methyl ester <=> Enoylpimeloyl-[acp] methyl ester + H2O (R10121, EC 4.2.1.59). Catalysed by 3-hydroxyacyl-[acyl-carrier-protein] dehydratase: fabZ.
(9) Enoylpimeloyl-[acp] methyl ester <=> Pimeloyl-[acyl-carrier protein] methyl ester. Enoylpimeloyl-[acp] methyl ester + NADPH + H+ <=> Pimeloyl-[acyl-carrier protein] methyl ester + NADP+ (R10122, EC 1.3.1.10). Catalysed by enoyl-[acyl-carrier protein] reductase I: fabI.
(10) Pimeloyl-[acyl-carrier protein] methyl ester <=> Pimeloyl-[acyl-carrier protein]. Reaction R09725. No gene is listed for this step.

[Methionine salvage pathway (module M00034, partly present)]
(1) L-Methionine <=> S-Adenosyl-L-methionine. Reaction R00177 (metK), as in step 1 of module M00609.
(2) S-Adenosyl-L-methionine <=> S-Adenosylmethioninamine. Reaction R00178 (speD), as in step 3 of module M00133.
(3) S-Adenosylmethioninamine <=> 5'-Methylthioadenosine. Reaction R01920 (P9989_13980, speE), as in step 4 of module M00133.
(4) 5'-Methylthioadenosine <=> 5-Methylthio-D-ribose. 5'-Methylthioadenosine + H2O <=> Adenine + 5-Methylthio-D-ribose (R01401, EC 3.2.2.9). Catalysed by adenosylhomocysteine nucleosidase: P9989_01450, P9989_03835, P9989_07075, mtnN.
(5) 5-Methylthio-D-ribose <=> S-Methyl-5-thio-D-ribose 1-phosphate. ATP + 5-Methylthio-D-ribose <=> ADP + S-Methyl-5-thio-D-ribose 1-phosphate (R04143, EC 2.7.1.100). Catalysed by 5-methylthioribose kinase: mtnK (P9989_19310).
Alternative to steps 4-5: 5'-Methylthioadenosine <=> S-Methyl-5-thio-D-ribose 1-phosphate. 5'-Methylthioadenosine + Orthophosphate <=> Adenine + S-Methyl-5-thio-D-ribose 1-phosphate (R01402, EC 2.4.2.28). Catalysed by purine-nucleoside/S-methyl-5'-thioadenosine phosphorylase / adenosine deaminase: pgeF (P9989_09980).
(6) S-Methyl-5-thio-D-ribose 1-phosphate <=> S-Methyl-5-thio-D-ribulose 1-phosphate (R04420, EC 5.3.1.23). Catalysed by methylthioribose-1-phosphate isomerase: mtnA (P9989_18195).
(7) S-Methyl-5-thio-D-ribulose 1-phosphate <=> 2,3-Diketo-5-methylthiopentyl-1-phosphate. Reaction R07392. No gene is listed for this step.
(8) 2,3-Diketo-5-methylthiopentyl-1-phosphate <=> 2-Hydroxy-3-keto-5-methylthiopentenyl-1-phosphate. Reaction R07393. No gene is listed for this step.
(9) 2-Hydroxy-3-keto-5-methylthiopentenyl-1-phosphate <=> 1,2-Dihydroxy-5-(methylthio)pent-1-en-3-one. Reaction R07394. No gene is listed for this step.
(10) 1,2-Dihydroxy-5-(methylthio)pent-1-en-3-one <=> 4-Methylthio-2-oxobutanoic acid. Reaction R07364. No gene is listed for this step.
(11) 4-Methylthio-2-oxobutanoic acid => L-Methionine. L-Glutamine + 4-Methylthio-2-oxobutanoic acid <=> 2-Oxoglutaramate + L-Methionine (R12507, EC 2.6.1.117). Catalysed by L-glutamine---4-(methylsulfanyl)-2-oxobutanoate aminotransferase: P9989_02035.

[Leucine degradation, leucine => acetoacetate + acetyl-CoA (module M00036, partly present)]
(1) L-Leucine <=> 4-Methyl-2-oxopentanoate. L-Leucine + 2-Oxoglutarate <=> 4-Methyl-2-oxopentanoate + L-Glutamate (R01090, EC 2.6.1.42). Catalysed by branched-chain amino acid aminotransferase: P9989_03430, ilvE.
(2) 4-Methyl-2-oxopentanoate + Enzyme N6-(lipoyl)lysine => [Dihydrolipoyllysine-residue (2-methylpropanoyl)transferase] S-(3-methylbutanoyl)dihydrolipoyllysine. 4-Methyl-2-oxopentanoate + Thiamin diphosphate <=> 3-Methyl-1-hydroxybutyl-ThPP + CO2 (R07601, EC 1.2.4.4). Catalysed by 2-oxoisovalerate dehydrogenase E1 component subunit alpha: pdhA (P9989_03235), P9989_12355; 2-oxoisovalerate dehydrogenase E1 component subunit beta: P9989_03240, P9989_12350. Then: 3-Methyl-1-hydroxybutyl-ThPP + Enzyme N6-(lipoyl)lysine <=> [Dihydrolipoyllysine-residue (2-methylpropanoyl)transferase] S-(3-methylbutanoyl)dihydrolipoyllysine + Thiamin diphosphate (R07602, EC 1.2.4.4). Catalysed by 2-oxoisovalerate dehydrogenase E1 component subunit alpha: pdhA, P9989_12355; 2-oxoisovalerate dehydrogenase E1 component subunit beta: P9989_03240, P9989_12350.
(3) [Dihydrolipoyllysine-residue (2-methylpropanoyl)transferase] S-(3-methylbutanoyl)dihydrolipoyllysine <=> 3-Methylbutanoyl-CoA + Enzyme N6-(dihydrolipoyl)lysine. 3-Methylbutanoyl-CoA + Enzyme N6-(dihydrolipoyl)lysine <=> CoA + [Dihydrolipoyllysine-residue (2-methylpropanoyl)transferase] S-(3-methylbutanoyl)dihydrolipoyllysine (R04097, EC 2.3.1.168). Catalysed by 2-oxoisovalerate dehydrogenase E2 component (dihydrolipoyl transacylase): P9989_12345.
(4) Enzyme N6-(dihydrolipoyl)lysine <=> Enzyme N6-(lipoyl)lysine. Reaction R07618 (P9989_03250, lpdA), as in step 6 of module M00009.
(5) From the product of step 3: 3-Methylbutanoyl-CoA <=> 3-Methylcrotonyl-CoA. 3-Methylbutanoyl-CoA + FAD <=> 3-Methylcrotonyl-CoA + FADH2 (R04095, EC 1.3.8.7). Catalysed by acyl-CoA dehydrogenase: P9989_10895, P9989_16745, P9989_16765.
(6) 3-Methylcrotonyl-CoA <=> 3-Methylglutaconyl-CoA. Reaction R04138. No gene is listed for this step.
(7) 3-Methylglutaconyl-CoA <=> (S)-3-Hydroxy-3-methylglutaryl-CoA. Reaction R02085. No gene is listed for this step.
(8) (S)-3-Hydroxy-3-methylglutaryl-CoA <=> Acetoacetate. (S)-3-Hydroxy-3-methylglutaryl-CoA <=> Acetyl-CoA + Acetoacetate (R01360, EC 4.1.3.4). Catalysed by hydroxymethylglutaryl-CoA lyase: P9989_04515, P9989_11235.

[Phenylacetate degradation, phenylaxetate => acetyl-CoA/succinyl-CoA (module M00878, partly present)]
(1) Phenylacetic acid <=> Phenylacetyl-CoA. ATP + Phenylacetic acid + CoA <=> AMP + Diphosphate + Phenylacetyl-CoA (R02539, EC 6.2.1.30). Catalysed by phenylacetate-CoA ligase: P9989_18035.
(2) Phenylacetyl-CoA <=> 2-(1,2-Epoxy-1,2-dihydrophenyl)acetyl-CoA. Phenylacetyl-CoA + Oxygen + NADPH + H+ <=> 2-(1,2-Epoxy-1,2-dihydrophenyl)acetyl-CoA + H2O + NADP+ (R09838, EC 1.14.13.149). Catalysed by ring-1,2-phenylacetyl-CoA epoxidase subunit PaaA: P9989_02875, paaG (P9989_18030); ring-1,2-phenylacetyl-CoA epoxidase subunit PaaB: paaB (P9989_18025); ring-1,2-phenylacetyl-CoA epoxidase subunit PaaC: paaC (P9989_18020); ring-1,2-phenylacetyl-CoA epoxidase subunit PaaD: paaJ (P9989_18015).
(3) 2-(1,2-Epoxy-1,2-dihydrophenyl)acetyl-CoA <=> 2-Oxepin-2(3H)-ylideneacetyl-CoA (R09837, EC 5.3.3.18). Catalysed by 2-(1,2-epoxy-1,2-dihydrophenyl)acetyl-CoA isomerase: P9989_05230, P9989_18000.
(4) 2-Oxepin-2(3H)-ylideneacetyl-CoA <=> 3-Oxo-5,6-dehydrosuberyl-CoA semialdehyde. Reaction R09836. No gene is listed for this step.
(5) 3-Oxo-5,6-dehydrosuberyl-CoA semialdehyde <=> 3-Oxo-5,6-dehydrosuberyl-CoA. Reaction R09820. No gene is listed for this step.
(6) 3-Oxo-5,6-dehydrosuberyl-CoA <=> 5-Carboxy-2-pentenoyl-CoA. 3-Oxo-5,6-dehydrosuberyl-CoA + CoA <=> 5-Carboxy-2-pentenoyl-CoA + Acetyl-CoA (R09839, EC 2.3.1.223). Catalysed by 2-(1,2-epoxy-1,2-dihydrophenyl)acetyl-CoA isomerase: P9989_05230, P9989_18000.
(7) 5-Carboxy-2-pentenoyl-CoA <=> (3S)-3-Hydroxyadipyl-CoA. 5-Carboxy-2-pentenoyl-CoA + H2O <=> (3S)-3-Hydroxyadipyl-CoA (R06942, EC 4.2.1.17). Catalysed by enoyl-CoA hydratase: P9989_18005.
(8) (3S)-3-Hydroxyadipyl-CoA <=> 3-Oxoadipyl-CoA. (3S)-3-Hydroxyadipyl-CoA + NAD+ <=> 3-Oxoadipyl-CoA + NADH + H+ (R06941, EC 1.1.1.157). Catalysed by 3-hydroxybutyryl-CoA dehydrogenase: P9989_02895, P9989_02900, P9989_05210, P9989_16620, P9989_16635, P9989_17990, P9989_18880.
(9) 3-Oxoadipyl-CoA <=> Succinyl-CoA. Succinyl-CoA + Acetyl-CoA <=> CoA + 3-Oxoadipyl-CoA (R00829, EC 2.3.1.16). Catalysed by acetyl-CoA acyltransferase: P9989_14945, P9989_20550.

[Methylcitrate cycle (module M00982, partly present)]
(1) Oxaloacetate + Propanoyl-CoA <=> 2-Methylcitrate. 2-Methylcitrate + CoA <=> Propanoyl-CoA + Oxaloacetate + H2O (R00931, EC 2.3.3.5). Catalysed by 2-methylcitrate synthase: citZ.
(2) 2-Methylcitrate <=> 2-Methyl-trans-aconitate. Reaction R11263. No gene is listed for this step.
(3) 2-Methyl-trans-aconitate <=> (Z)-But-2-ene-1,2,3-tricarboxylate. Reaction R11264. No gene is listed for this step.
(4) (Z)-But-2-ene-1,2,3-tricarboxylate <=> (2S,3R)-3-Hydroxybutane-1,2,3-tricarboxylate. (2S,3R)-3-Hydroxybutane-1,2,3-tricarboxylate <=> (Z)-But-2-ene-1,2,3-tricarboxylate + H2O (R04425, EC 4.2.1.99). Catalysed by aconitate hydratase A / 2-methylisocitrate dehydratase: acnA.
(5) (2S,3R)-3-Hydroxybutane-1,2,3-tricarboxylate <=> Succinate. (2S,3R)-3-Hydroxybutane-1,2,3-tricarboxylate <=> Pyruvate + Succinate (R00409, EC 4.1.3.30). Catalysed by isocitrate/methylisocitrate lyase: aceA.
(6) Succinate <=> Fumarate. Reaction R02164 (sdhA, sdhB, P9989_13680), as in step 8 of module M00009.
(7) Fumarate <=> (S)-Malate. Reaction R01082 (P9989_10930, P9989_10935, fumC), as in step 9 of module M00009.
(8) (S)-Malate <=> Oxaloacetate. Reaction R00342 (mdh), as in step 10 of module M00009. Alternatively: Reaction R00361 (P9989_04260), as in step 10 of module M00009.

[De novo pyrimidine biosynthesis, glutamine (+ PRPP) => UMP (module M00051, partly present)]
(1) L-Glutamine <=> Carbamoyl phosphate. 2 ATP + L-Glutamine + HCO3- + H2O <=> 2 ADP + Orthophosphate + L-Glutamate + Carbamoyl phosphate (R00575, EC 6.3.5.5). Catalysed by carbamoyl-phosphate synthase large subunit: carB (P9989_10055), P9989_20245; carbamoyl-phosphate synthase small subunit: P9989_10050, P9989_20250.
(2) Carbamoyl phosphate <=> N-Carbamoyl-L-aspartate. Carbamoyl phosphate + L-Aspartate <=> Orthophosphate + N-Carbamoyl-L-aspartate (R01397, EC 2.1.3.2). Catalysed by aspartate carbamoyltransferase catalytic subunit: P9989_10040.
(3) N-Carbamoyl-L-aspartate <=> (S)-Dihydroorotate. (S)-Dihydroorotate + H2O <=> N-Carbamoyl-L-aspartate (R01993, EC 3.5.2.3). Catalysed by dihydroorotase: P9989_08490, P9989_10045.
(4) (S)-Dihydroorotate <=> Orotate. (S)-Dihydroorotate + NAD+ <=> Orotate + H+ + NADH (R01869, EC 1.3.1.14). Catalysed by dihydroorotate dehydrogenase electron transfer subunit: P9989_10060; dihydroorotate dehydrogenase (NAD+) catalytic subunit: P9989_10065.
(5) Orotate + 5-Phospho-alpha-D-ribose 1-diphosphate <=> Orotidine 5'-phosphate. Orotidine 5'-phosphate + Diphosphate <=> Orotate + 5-Phospho-alpha-D-ribose 1-diphosphate (R01870, EC 2.4.2.10). Catalysed by orotate phosphoribosyltransferase: pyrE (P9989_10075).
(6) Orotidine 5'-phosphate <=> UMP. Orotidine 5'-phosphate <=> UMP + CO2 (R00965, EC 4.1.1.23). Catalysed by orotidine-5'-phosphate decarboxylase: pyrF (P9989_10070).

[NAD biosynthesis, tryptophan => quinolinate => NAD (module M00912, partly present)]
(1) L-Tryptophan <=> L-Formylkynurenine. L-Tryptophan + Oxygen <=> L-Formylkynurenine (R00678, EC 1.13.11.11). Catalysed by tryptophan 2,3-dioxygenase: kynA (P9989_19770).
(2) L-Formylkynurenine <=> L-Kynurenine. L-Formylkynurenine + H2O <=> Formate + L-Kynurenine (R01959, EC 3.5.1.9). Catalysed by arylformamidase: kynB (P9989_19630).
(3) L-Kynurenine <=> 3-Hydroxy-L-kynurenine. Reaction R01960. No gene is listed for this step.
(4) 3-Hydroxy-L-kynurenine <=> 3-Hydroxyanthranilate. 3-Hydroxy-L-kynurenine + H2O <=> 3-Hydroxyanthranilate + L-Alanine (R02668, EC 3.7.1.3). Catalysed by kynureninase: kynU (P9989_19625).
(5) 3-Hydroxyanthranilate <=> 2-Amino-3-carboxymuconate semialdehyde. Reaction R02665. No gene is listed for this step.
(6) 2-Amino-3-carboxymuconate semialdehyde <=> Quinolinate. Quinolinate + H2O <=> 2-Amino-3-carboxymuconate semialdehyde (R04293). Non-enzymatic.
(7) Quinolinate <=> Nicotinate D-ribonucleotide. Reaction R03348 (nadC), as in step 3 of module M00115.
(8) Nicotinate D-ribonucleotide <=> Deamino-NAD+. Reaction R03005 (P9989_13045), as in step 4 of module M00115.
(9) Deamino-NAD+ <=> NAD+. Reaction R00189 (nadE), as in step 5 of module M00115.

[Semi-phosphorylative Entner-Doudoroff pathway, gluconate => glycerate-3P (module M00308, partly present)]
(1) D-Gluconic acid <=> 2-Dehydro-3-deoxy-D-gluconate. Reaction R01538. No gene is listed for this step.
(2) 2-Dehydro-3-deoxy-D-gluconate <=> 2-Dehydro-3-deoxy-6-phospho-D-gluconate. ATP + 2-Dehydro-3-deoxy-D-gluconate <=> ADP + 2-Dehydro-3-deoxy-6-phospho-D-gluconate (R01541, EC 2.7.1.45). Catalysed by 2-dehydro-3-deoxygluconokinase: P9989_08505, P9989_16370, P9989_17440, P9989_20145.
(3) 2-Dehydro-3-deoxy-6-phospho-D-gluconate <=> D-Glyceraldehyde 3-phosphate + Pyruvate (R05605, EC 4.1.2.14). Catalysed by 2-dehydro-3-deoxyphosphogluconate aldolase / (4S)-4-hydroxy-2-oxoglutarate aldolase: P9989_16365, P9989_17400.
(4) D-Glyceraldehyde 3-phosphate <=> 3-Phospho-D-glyceroyl phosphate. Reaction R01061 (gap, P9989_13850), as in step 6 of module M00001. Alternatively: Reaction R01063 (P9989_13850), as in step 6 of module M00001.
(5) 3-Phospho-D-glyceroyl phosphate <=> 3-Phospho-D-glycerate. Reaction R01512 (P9989_15250), as in step 7 of module M00001.

[Pyrimidine deoxyribonucleotide biosynthesis, UDP => dTTP (module M00938, partly present)]
(1) UDP <=> dUDP. Reaction R02018 (P9989_01935, P9989_12550, P9989_01930, P9989_16680), as in step 7 of module M00053.
(2) dUDP <=> dUTP. Reaction R02331 (ndk), as in step 8 of module M00053.
(3) dUTP <=> dUMP. Reaction R02100. No gene is listed for this step.
(4) dUMP <=> dTMP. dUMP + 5,10-Methylenetetrahydrofolate <=> Dihydrofolate + dTMP (R02101, EC 2.1.1.45). Catalysed by thymidylate synthase: P9989_11555.
(5) dTMP <=> dTDP. ATP + dTMP <=> ADP + dTDP (R02094, EC 2.7.4.9). Catalysed by dTMP kinase: tmk (P9989_00370).
(6) dTDP <=> dTTP. ATP + dTDP <=> ADP + dTTP (R02093, EC 2.7.4.6). Catalysed by nucleoside-diphosphate kinase: ndk.

[Homoprotocatechuate degradation, homoprotocatechuate => 2-oxohept-3-enedioate (module M00533, partly present)]
(1) 3,4-Dihydroxyphenylacetate <=> 2-Hydroxy-5-carboxymethylmuconate semialdehyde. Reaction R03303. No gene is listed for this step.
(2) 2-Hydroxy-5-carboxymethylmuconate semialdehyde <=> 5-Carboxymethyl-2-hydroxymuconate. 2-Hydroxy-5-carboxymethylmuconate semialdehyde + NAD+ + H2O <=> 5-Carboxymethyl-2-hydroxymuconate + NADH + H+ (R04418, EC 1.2.1.60). Catalysed by 5-carboxymethyl-2-hydroxymuconic-semialdehyde dehydrogenase: hpaE (P9989_02615).
(3) 5-Carboxymethyl-2-hydroxymuconate <=> 5-Carboxy-2-oxohept-3-enedioate (R04379, EC 5.3.3.10). Catalysed by 5-carboxymethyl-2-hydroxymuconate isomerase: P9989_02595.
(4) 5-Carboxy-2-oxohept-3-enedioate <=> 2-Hydroxyhepta-2,4-dienedioate. 5-Carboxy-2-oxohept-3-enedioate <=> 2-Hydroxyhepta-2,4-dienedioate + CO2 (R04380, EC 4.1.1.68). Catalysed by 5-oxopent-3-ene-1,2,5-tricarboxylate decarboxylase / 2-hydroxyhepta-2,4-diene-1,7-dioate isomerase: P9989_02585, P9989_02590.
(5) 2-Hydroxyhepta-2,4-dienedioate <=> 2-Oxohept-3-enedioate. 2-Oxohept-3-enedioate <=> 2-Hydroxyhepta-2,4-dienedioate (R04134, EC 5.3.3.-). Catalysed by 5-oxopent-3-ene-1,2,5-tricarboxylate decarboxylase / 2-hydroxyhepta-2,4-diene-1,7-dioate isomerase: P9989_02585, P9989_02590.

[Leucine biosynthesis, 2-oxoisovalerate => 2-oxoisocaproate (module M00432, partly present)]
(1) 3-Methyl-2-oxobutanoic acid + Acetyl-CoA <=> alpha-Isopropylmalate. alpha-Isopropylmalate + CoA <=> Acetyl-CoA + 3-Methyl-2-oxobutanoic acid + H2O (R01213, EC 2.3.3.13). Catalysed by 2-isopropylmalate synthase: P9989_08005.
(2) alpha-Isopropylmalate => (2R,3S)-3-Isopropylmalate. alpha-Isopropylmalate <=> 2-Isopropylmaleate + H2O (R03968, EC 4.2.1.33). Catalysed by 3-isopropylmalate/(R)-2-methylmalate dehydratase large subunit: leuC (P9989_08015). Then: (2R,3S)-3-Isopropylmalate <=> 2-Isopropylmaleate + H2O (R04001, EC 4.2.1.33). Catalysed by 3-isopropylmalate/(R)-2-methylmalate dehydratase large subunit: leuC.
(3) (2R,3S)-3-Isopropylmalate <=> 4-Methyl-2-oxopentanoate. (2R,3S)-3-Isopropylmalate + NAD+ <=> (2S)-2-Isopropyl-3-oxosuccinate + NADH + H+ (R04426, EC 1.1.1.85). Catalysed by 3-isopropylmalate dehydrogenase: leuB (P9989_08010). Then: 4-Methyl-2-oxopentanoate + CO2 <=> (2S)-2-Isopropyl-3-oxosuccinate (R01652). Non-enzymatic.

[Phenylalanine biosynthesis, chorismate => phenylpyruvate => phenylalanine (module M00024, partly present)]
(1) Chorismate <=> Prephenate (R01715, EC 5.4.99.5). Catalysed by chorismate mutase: aroH (P9989_11835); chorismate mutase: P9989_13355; 3-deoxy-7-phosphoheptulonate synthase / chorismate mutase: P9989_14130.
(2) Prephenate <=> Phenylpyruvate. Prephenate <=> Phenylpyruvate + H2O + CO2 (R01373, EC 4.2.1.51). Catalysed by prephenate dehydratase: pheA (P9989_13350).
(3) Phenylpyruvate <=> L-Phenylalanine. L-Phenylalanine + 2-Oxoglutarate <=> Phenylpyruvate + L-Glutamate (R00694, EC 2.6.1.1, 2.6.1.9). Catalysed by aspartate aminotransferase: P9989_11700; histidinol-phosphate aminotransferase: hisC.
